MCF7model_modified (SysBioChalmers/EnzymeConstrained_humanModels): beta-Alanine metabolism
Organism: Homo sapiens
9 reactions and 10 genes.

1. HMR_4330, EC 2.6.1.55, 2.6.1.19
   3-oxopropanoate + glutamate <-> AKG + beta-alanine  (mitochondria)
   Genes: ABAT

2. HMR_4735, EC 4.2.1.17
   acrylyl-CoA + H2O <-> 3-hydroxypropionyl-CoA  (mitochondria)
   Genes: HADHA or ECHS1

3. HMR_7991
   H2O + O2 + spermidine -> 1,3-diaminopropane + 4-aminobutanal + H2O2  (cytosol)

4. HMR_7992, EC 1.4.3.6, 1.4.3.21, 1.4.3.22
   1,3-diaminopropane + H2O + O2 -> 3-amino-propanal + H2O2 + NH3  (cytosol)
   Genes: AOC1

5. Aldehyde Dehydrogenase (NAD+) (HMR_4079), EC 1.2.1.3
   3-amino-propanal + H2O + NADP+ -> beta-alanine + H+ + NADPH  (cytosol)
   Genes: ALDH3A2 or ALDH1B1 or ALDH9A1 or ALDH7A1

6. HMR_4425, EC 6.3.2.11
   ATP + beta-alanine + histidine -> AMP + carnosine + PPi  (cytosol)
   Genes: CARNS1

7. HMR_4427, EC 3.4.13.3, 3.4.13.20
   carnosine + H2O -> beta-alanine + histidine  (cytosol)
   Genes: CNDP2

8. HMR_7993, EC 1.2.1.3
   3-amino-propanal + H2O + NAD+ -> beta-alanine + H+ + NADH  (cytosol)
   Genes: ALDH3A2 or ALDH1B1 or ALDH9A1 or ALDH7A1

9. HMR_4689
   4-aminobutanal + H2O + NAD+ -> 4-aminobutyrate + H+ + NADH  (cytosol)
   Genes: ALDH9A1